KB18 (AGStecher/OMM12-Resource): L-lysine biosynthesis I
Organism: Acutalibacter muris
8 reactions and 8 genes.

reaction | equation | compartment | EC | gene rule | PMID
rxn00337_c0: ATP:L-aspartate 4-phosphotransferase | ATP + L-Aspartate ⇌ ADP + 4-Phospho-L-aspartate | cytosol | 2.7.2.4 | QQR29611_1 | -
rxn01643_c0: L-Aspartate-4-semialdehyde:NADP+ oxidoreductase (phosphorylating) | Phosphate + NADP + L-Aspartate4-semialdehyde ⇌ H+ + NADPH + 4-Phospho-L-aspartate | cytosol | 1.2.1.11 | QQR30279_1 | -
rxn01644_c0: L-Aspartate-4-semialdehyde hydro-lyase (adding pyruvate and cyclizing) | Pyruvate + L-Aspartate4-semialdehyde → H+ + H2O + (2S,4S)-4-Hydroxy-2,3,4,5-tetrahydrodipicolinate | cytosol | 4.3.3.7, 4.2.1.52 | QQR30280_1 | -
rxn02928_c0: 2,3,4,5-Tetrahydrodipicolinate:NAD+ oxidoreductase | H+ + NADH + (2S,4S)-4-Hydroxy-2,3,4,5-tetrahydrodipicolinate → H2O + NAD + tetrahydrodipicolinate | cytosol | 1.17.1.8, 1.3.1.26 | QQR30281_1 | -
rxn02929_c0: 2,3,4,5-Tetrahydrodipicolinate:NADP+ oxidoreductase | H+ + NADPH + (2S,4S)-4-Hydroxy-2,3,4,5-tetrahydrodipicolinate → H2O + NADP + tetrahydrodipicolinate | cytosol | 1.17.1.8, 1.3.1.26 | QQR30281_1 | -
rxn01974_c0: LL-2,6-Diaminoheptanedioate 2-epimerase | LL-2,6-Diaminopimelate ⇌ meso-2,6-Diaminopimelate | cytosol | 5.1.1.7 | QQR30789_1 or QQR30792_1 | -
rxn00313_c0: meso-2,6-diaminoheptanedioate carboxy-lyase (L-lysine-forming) | H+ + meso-2,6-Diaminopimelate → CO2 + L-Lysine | cytosol | 4.1.1.20 | QQR30062_1 | -
rxn03087_c0: N-Succinyl-L-2,6-diaminoheptanedioate:2-oxoglutarate amino-transferase | 2-Oxoglutarate + N-Succinyl-L-2,6-diaminopimelate ⇌ L-Glutamate + N-Succinyl-L-2-amino-6-oxopimelate | cytosol | 2.6.1.17 | QQR29986_1 | -

Genes: QQR30062_1, QQR29611_1, QQR30279_1, QQR30280_1, QQR30789_1, QQR30792_1, QQR30281_1, QQR29986_1